One subsystem of Pantoea_YR343_pacbio.gbk_genome_proteins_newids (pranjan77/syncom_tests), a genome-scale metabolic model of an organism or community that the file does not name: 6 reactions and 31 genes.
The model file names no subsystems; reactions are grouped by the subsystem or pathway that their identifiers have in BiGG, VMH, KEGG or MetaCyc, so a group may be only a fragment of its pathway.

reaction | equation | compartment | EC | gene rule | PMID
ATP synthase (four protons for one ATP) (periplasm) | ADP [cytosol] + 4 H+ [periplasm] + Phosphate [cytosol] <=> ATP [cytosol] + H2O [cytosol] + 3 H+ [cytosol] | several | 3.6.3.14 | (Pantoea_YR343_pacbio_PROKKA_00474 and Pantoea_YR343_pacbio_PROKKA_00475 and Pantoea_YR343_pacbio_PROKKA_00476 and Pantoea_YR343_pacbio_PROKKA_00477 and Pantoea_YR343_pacbio_PROKKA_00478 and Pantoea_YR343_pacbio_PROKKA_00479 and Pantoea_YR343_pacbio_PROKKA_00480 and Pantoea_YR343_pacbio_PROKKA_00481) or (Pantoea_YR343_pacbio_PROKKA_00474 and Pantoea_YR343_pacbio_PROKKA_00475 and Pantoea_YR343_pacbio_PROKKA_00476 and Pantoea_YR343_pacbio_PROKKA_00477 and Pantoea_YR343_pacbio_PROKKA_00478 and Pantoea_YR343_pacbio_PROKKA_00479 and Pantoea_YR343_pacbio_PROKKA_00480 and Pantoea_YR343_pacbio_PROKKA_00481 and Pantoea_YR343_pacbio_PROKKA_00482) | -
NADH dehydrogenase (ubiquinone-8 & 3 protons) (periplasm) | 4 H+ [cytosol] + NADH [cytosol] + Ubiquinone-8 [cytosol] => 3 H+ [periplasm] + NAD+ [cytosol] + Ubiquinol-8 [cytosol] | several | 1.6.5.3 | (Pantoea_YR343_pacbio_PROKKA_01756 and Pantoea_YR343_pacbio_PROKKA_01757 and Pantoea_YR343_pacbio_PROKKA_01758 and Pantoea_YR343_pacbio_PROKKA_01759 and Pantoea_YR343_pacbio_PROKKA_01760 and Pantoea_YR343_pacbio_PROKKA_01762 and Pantoea_YR343_pacbio_PROKKA_01763 and Pantoea_YR343_pacbio_PROKKA_01764 and Pantoea_YR343_pacbio_PROKKA_01765 and Pantoea_YR343_pacbio_PROKKA_01766 and Pantoea_YR343_pacbio_PROKKA_01767) or (Pantoea_YR343_pacbio_PROKKA_01756 and Pantoea_YR343_pacbio_PROKKA_01757 and Pantoea_YR343_pacbio_PROKKA_01758 and Pantoea_YR343_pacbio_PROKKA_01759 and Pantoea_YR343_pacbio_PROKKA_01760 and Pantoea_YR343_pacbio_PROKKA_01761 and Pantoea_YR343_pacbio_PROKKA_01762 and Pantoea_YR343_pacbio_PROKKA_01763 and Pantoea_YR343_pacbio_PROKKA_01764 and Pantoea_YR343_pacbio_PROKKA_01765 and Pantoea_YR343_pacbio_PROKKA_01766 and Pantoea_YR343_pacbio_PROKKA_01767) or (Pantoea_YR343_pacbio_PROKKA_01757 and Pantoea_YR343_pacbio_PROKKA_01758 and Pantoea_YR343_pacbio_PROKKA_01759 and Pantoea_YR343_pacbio_PROKKA_01760 and Pantoea_YR343_pacbio_PROKKA_01761 and Pantoea_YR343_pacbio_PROKKA_01762 and Pantoea_YR343_pacbio_PROKKA_01763 and Pantoea_YR343_pacbio_PROKKA_01764 and Pantoea_YR343_pacbio_PROKKA_01765 and Pantoea_YR343_pacbio_PROKKA_01766 and Pantoea_YR343_pacbio_PROKKA_01767 and Pantoea_YR343_pacbio_PROKKA_01768) or (Pantoea_YR343_pacbio_PROKKA_01756 and Pantoea_YR343_pacbio_PROKKA_01757 and Pantoea_YR343_pacbio_PROKKA_01758 and Pantoea_YR343_pacbio_PROKKA_01759 and Pantoea_YR343_pacbio_PROKKA_01760 and Pantoea_YR343_pacbio_PROKKA_01761 and Pantoea_YR343_pacbio_PROKKA_01762 and Pantoea_YR343_pacbio_PROKKA_01763 and Pantoea_YR343_pacbio_PROKKA_01764 and Pantoea_YR343_pacbio_PROKKA_01765 and Pantoea_YR343_pacbio_PROKKA_01766 and Pantoea_YR343_pacbio_PROKKA_01767 and Pantoea_YR343_pacbio_PROKKA_01768) | -
Nitrate reductase (Ubiquinol-8) (periplasm) | 2 H+ [cytosol] + Nitrate [cytosol] + Ubiquinol-8 [cytosol] => H2O [cytosol] + 2 H+ [periplasm] + Nitrite [cytosol] + Ubiquinone-8 [cytosol] | several | - | - | -
Nitrate reductase (Menaquinol-8) | 2 H+ [cytosol] + Menaquinol 8 [cytosol] + Nitrate [cytosol] => H2O [cytosol] + 2 H+ [extracellular space] + Menaquinone 8 [cytosol] + Nitrite [cytosol] | several | - | Pantoea_YR343_pacbio_PROKKA_02220 | -
Polyphosphate kinase | ATP + Phosphate => ADP + Diphosphate | cytosol | - | Pantoea_YR343_pacbio_PROKKA_01573 or Pantoea_YR343_pacbio_PROKKA_03229 | -
Thioredoxin reductase (NADPH) | H+ + NADPH + Oxidized thioredoxin => NADP+ + Reduced thioredoxin | cytosol | 1.6.4.5, 1.8.1.9 | Pantoea_YR343_pacbio_PROKKA_01129 or Pantoea_YR343_pacbio_PROKKA_01457 or Pantoea_YR343_pacbio_PROKKA_02633 or Pantoea_YR343_pacbio_PROKKA_03435 or (Pantoea_YR343_pacbio_PROKKA_00312 and Pantoea_YR343_pacbio_PROKKA_03099) or (Pantoea_YR343_pacbio_PROKKA_01457 and Pantoea_YR343_pacbio_PROKKA_03099) | -

Genes: Pantoea_YR343_pacbio_PROKKA_00474, Pantoea_YR343_pacbio_PROKKA_00475, Pantoea_YR343_pacbio_PROKKA_00476, Pantoea_YR343_pacbio_PROKKA_00477, Pantoea_YR343_pacbio_PROKKA_00478, Pantoea_YR343_pacbio_PROKKA_00479, Pantoea_YR343_pacbio_PROKKA_00480, Pantoea_YR343_pacbio_PROKKA_00481, Pantoea_YR343_pacbio_PROKKA_00482, Pantoea_YR343_pacbio_PROKKA_01756, Pantoea_YR343_pacbio_PROKKA_01757, Pantoea_YR343_pacbio_PROKKA_01758, Pantoea_YR343_pacbio_PROKKA_01759, Pantoea_YR343_pacbio_PROKKA_01760, Pantoea_YR343_pacbio_PROKKA_01762, Pantoea_YR343_pacbio_PROKKA_01763, Pantoea_YR343_pacbio_PROKKA_01764, Pantoea_YR343_pacbio_PROKKA_01765, Pantoea_YR343_pacbio_PROKKA_01766, Pantoea_YR343_pacbio_PROKKA_01767, Pantoea_YR343_pacbio_PROKKA_01761, Pantoea_YR343_pacbio_PROKKA_01768, Pantoea_YR343_pacbio_PROKKA_02220, Pantoea_YR343_pacbio_PROKKA_01573, Pantoea_YR343_pacbio_PROKKA_03229, Pantoea_YR343_pacbio_PROKKA_01129, Pantoea_YR343_pacbio_PROKKA_01457, Pantoea_YR343_pacbio_PROKKA_02633, Pantoea_YR343_pacbio_PROKKA_03435, Pantoea_YR343_pacbio_PROKKA_00312, Pantoea_YR343_pacbio_PROKKA_03099

Subsystem: Oxidative Phosphorylation